Pathway: Fatty acid metabolism - Leucoraja erinaceus (little skate)
KEGG pathway leri01212
Organism: Leucoraja erinaceus (little skate) (Eukaryotes > Animals > other Vertebrates > Cartilaginous fishes)
The steps and any description are KEGG's general ones. This genome's genes are matched to them by orthology.
Class: Pathway map

[Fatty acid biosynthesis, elongation (module M00083, complete in this genome)]
1) Acetyl-[acyl-carrier protein] + Malonyl-[acyl-carrier protein] => Acetoacetyl-[acp]. Acetyl-[acyl-carrier protein] + Malonyl-[acyl-carrier protein] <=> Acetoacetyl-[acp] + CO2 + Acyl-carrier protein (R04355, EC 2.3.1.179, 2.3.1.85). Catalysed by fatty acid synthase, animal type: fasn (129708429); 3-oxoacyl-[acyl-carrier-protein] synthase II: oxsm (129712271).
2) Acetoacetyl-[acp] => (3R)-3-Hydroxybutanoyl-[acyl-carrier protein]. (3R)-3-Hydroxybutanoyl-[acyl-carrier protein] + NADP+ <=> Acetoacetyl-[acp] + NADPH + H+ (R04533, EC 2.3.1.85). Catalysed by fatty acid synthase, animal type: fasn.
3) (3R)-3-Hydroxybutanoyl-[acyl-carrier protein] => But-2-enoyl-[acyl-carrier protein]. (3R)-3-Hydroxybutanoyl-[acyl-carrier protein] <=> But-2-enoyl-[acyl-carrier protein] + H2O (R04428, EC 2.3.1.85, 4.2.1.-). Catalysed by fatty acid synthase, animal type: fasn; 3-hydroxyacyl-thioester dehydratase, animal type: 129704468.
4) But-2-enoyl-[acyl-carrier protein] => Butyryl-[acp]. Butyryl-[acp] + NADP+ <=> But-2-enoyl-[acyl-carrier protein] + NADPH + H+ (R04430, EC 2.3.1.85, 1.3.1.-). Catalysed by fatty acid synthase, animal type: fasn; mitochondrial enoyl-[acyl-carrier protein] reductase / trans-2-enoyl-CoA reductase: mecr (129709888).
5) Butyryl-[acp] + Malonyl-[acyl-carrier protein] => 3-Oxohexanoyl-[acp]. Butyryl-[acp] + Malonyl-[acyl-carrier protein] <=> 3-Oxohexanoyl-[acp] + CO2 + Acyl-carrier protein (R04952, EC 2.3.1.179, 2.3.1.85). Catalysed by fatty acid synthase, animal type: fasn; 3-oxoacyl-[acyl-carrier-protein] synthase II: oxsm.
6) 3-Oxohexanoyl-[acp] => (3R)-3-Hydroxyhexanoyl-[acyl-carrier protein]. (3R)-3-Hydroxyhexanoyl-[acyl-carrier protein] + NADP+ <=> 3-Oxohexanoyl-[acp] + NADPH + H+ (R04953, EC 2.3.1.85). Catalysed by fatty acid synthase, animal type: fasn.
7) (3R)-3-Hydroxyhexanoyl-[acyl-carrier protein] => trans-Hex-2-enoyl-[acp]. (3R)-3-Hydroxyhexanoyl-[acyl-carrier protein] <=> trans-Hex-2-enoyl-[acp] + H2O (R04954, EC 2.3.1.85, 4.2.1.-). Catalysed by fatty acid synthase, animal type: fasn; 3-hydroxyacyl-thioester dehydratase, animal type: 129704468.
8) trans-Hex-2-enoyl-[acp] => Hexanoyl-[acp]. Hexanoyl-[acp] + NADP+ <=> trans-Hex-2-enoyl-[acp] + NADPH + H+ (R04956, EC 2.3.1.85, 1.3.1.-). Catalysed by fatty acid synthase, animal type: fasn; mitochondrial enoyl-[acyl-carrier protein] reductase / trans-2-enoyl-CoA reductase: mecr.
9) Hexanoyl-[acp] + Malonyl-[acyl-carrier protein] => 3-Oxooctanoyl-[acp]. Hexanoyl-[acp] + Malonyl-[acyl-carrier protein] <=> 3-Oxooctanoyl-[acp] + CO2 + Acyl-carrier protein (R04957, EC 2.3.1.179, 2.3.1.85). Catalysed by fatty acid synthase, animal type: fasn; 3-oxoacyl-[acyl-carrier-protein] synthase II: oxsm.
10) 3-Oxooctanoyl-[acp] => (3R)-3-Hydroxyoctanoyl-[acyl-carrier protein]. (3R)-3-Hydroxyoctanoyl-[acyl-carrier protein] + NADP+ <=> 3-Oxooctanoyl-[acp] + NADPH + H+ (R04536, EC 2.3.1.85). Catalysed by fatty acid synthase, animal type: fasn.
11) (3R)-3-Hydroxyoctanoyl-[acyl-carrier protein] => trans-Oct-2-enoyl-[acp]. (3R)-3-Hydroxyoctanoyl-[acyl-carrier protein] <=> trans-Oct-2-enoyl-[acp] + H2O (R04537, EC 2.3.1.85, 4.2.1.-). Catalysed by fatty acid synthase, animal type: fasn; 3-hydroxyacyl-thioester dehydratase, animal type: 129704468.
12) trans-Oct-2-enoyl-[acp] => Octanoyl-[acp]. Octanoyl-[acp] + NADP+ <=> trans-Oct-2-enoyl-[acp] + NADPH + H+ (R04959, EC 2.3.1.85, 1.3.1.-). Catalysed by fatty acid synthase, animal type: fasn; mitochondrial enoyl-[acyl-carrier protein] reductase / trans-2-enoyl-CoA reductase: mecr.
13) Octanoyl-[acp] + Malonyl-[acyl-carrier protein] => 3-Oxodecanoyl-[acp]. Octanoyl-[acp] + Malonyl-[acyl-carrier protein] <=> 3-Oxodecanoyl-[acp] + CO2 + Acyl-carrier protein (R04960, EC 2.3.1.179, 2.3.1.85). Catalysed by fatty acid synthase, animal type: fasn; 3-oxoacyl-[acyl-carrier-protein] synthase II: oxsm.
14) 3-Oxodecanoyl-[acp] => (3R)-3-Hydroxydecanoyl-[acyl-carrier protein]. (3R)-3-Hydroxydecanoyl-[acyl-carrier protein] + NADP+ <=> 3-Oxodecanoyl-[acp] + NADPH (R04534, EC 2.3.1.85). Catalysed by fatty acid synthase, animal type: fasn.
15) (3R)-3-Hydroxydecanoyl-[acyl-carrier protein] => trans-Dec-2-enoyl-[acp]. (3R)-3-Hydroxydecanoyl-[acyl-carrier protein] <=> trans-Dec-2-enoyl-[acp] + H2O (R04535, EC 2.3.1.85, 4.2.1.-). Catalysed by fatty acid synthase, animal type: fasn; 3-hydroxyacyl-thioester dehydratase, animal type: 129704468.
16) trans-Dec-2-enoyl-[acp] => Decanoyl-[acp]. Decanoyl-[acp] + NADP+ <=> trans-Dec-2-enoyl-[acp] + NADPH + H+ (R04962, EC 2.3.1.85, 1.3.1.-). Catalysed by fatty acid synthase, animal type: fasn; mitochondrial enoyl-[acyl-carrier protein] reductase / trans-2-enoyl-CoA reductase: mecr.
17) Decanoyl-[acp] + Malonyl-[acyl-carrier protein] => 3-Oxododecanoyl-[acp]. Decanoyl-[acp] + Malonyl-[acyl-carrier protein] <=> 3-Oxododecanoyl-[acp] + CO2 + Acyl-carrier protein (R04963, EC 2.3.1.179, 2.3.1.85). Catalysed by fatty acid synthase, animal type: fasn; 3-oxoacyl-[acyl-carrier-protein] synthase II: oxsm.
18) 3-Oxododecanoyl-[acp] => (3R)-3-Hydroxydodecanoyl-[acyl-carrier protein]. (3R)-3-Hydroxydodecanoyl-[acyl-carrier protein] + NADP+ <=> 3-Oxododecanoyl-[acp] + NADPH + H+ (R04964, EC 2.3.1.85). Catalysed by fatty acid synthase, animal type: fasn.
19) (3R)-3-Hydroxydodecanoyl-[acyl-carrier protein] => trans-Dodec-2-enoyl-[acp]. (3R)-3-Hydroxydodecanoyl-[acyl-carrier protein] <=> trans-Dodec-2-enoyl-[acp] + H2O (R04965, EC 2.3.1.85, 4.2.1.-). Catalysed by fatty acid synthase, animal type: fasn; 3-hydroxyacyl-thioester dehydratase, animal type: 129704468.
20) trans-Dodec-2-enoyl-[acp] => Dodecanoyl-[acyl-carrier protein]. Dodecanoyl-[acyl-carrier protein] + NADP+ <=> trans-Dodec-2-enoyl-[acp] + NADPH + H+ (R04725, EC 2.3.1.85, 1.3.1.-). Catalysed by fatty acid synthase, animal type: fasn; mitochondrial enoyl-[acyl-carrier protein] reductase / trans-2-enoyl-CoA reductase: mecr.
21) Dodecanoyl-[acyl-carrier protein] + Malonyl-[acyl-carrier protein] => 3-Oxotetradecanoyl-[acp]. Dodecanoyl-[acyl-carrier protein] + Malonyl-[acyl-carrier protein] <=> 3-Oxotetradecanoyl-[acp] + CO2 + Acyl-carrier protein (R04726, EC 2.3.1.179, 2.3.1.85). Catalysed by fatty acid synthase, animal type: fasn; 3-oxoacyl-[acyl-carrier-protein] synthase II: oxsm.
22) 3-Oxotetradecanoyl-[acp] => (3R)-3-Hydroxytetradecanoyl-[acyl-carrier protein]. (3R)-3-Hydroxytetradecanoyl-[acyl-carrier protein] + NADP+ <=> 3-Oxotetradecanoyl-[acp] + NADPH + H+ (R04566, EC 2.3.1.85). Catalysed by fatty acid synthase, animal type: fasn.
23) (3R)-3-Hydroxytetradecanoyl-[acyl-carrier protein] => trans-Tetradec-2-enoyl-[acp]. (3R)-3-Hydroxytetradecanoyl-[acyl-carrier protein] <=> trans-Tetradec-2-enoyl-[acp] + H2O (R04568, EC 2.3.1.85, 4.2.1.-). Catalysed by fatty acid synthase, animal type: fasn; 3-hydroxyacyl-thioester dehydratase, animal type: 129704468.
24) trans-Tetradec-2-enoyl-[acp] => Tetradecanoyl-[acp]. Tetradecanoyl-[acp] + NADP+ <=> trans-Tetradec-2-enoyl-[acp] + NADPH + H+ (R04967, EC 2.3.1.85, 1.3.1.-). Catalysed by fatty acid synthase, animal type: fasn; mitochondrial enoyl-[acyl-carrier protein] reductase / trans-2-enoyl-CoA reductase: mecr.
25) Tetradecanoyl-[acp] + Malonyl-[acyl-carrier protein] => 3-Oxohexadecanoyl-[acp]. Tetradecanoyl-[acp] + Malonyl-[acyl-carrier protein] <=> 3-Oxohexadecanoyl-[acp] + CO2 + Acyl-carrier protein (R04968, EC 2.3.1.179, 2.3.1.85). Catalysed by fatty acid synthase, animal type: fasn; 3-oxoacyl-[acyl-carrier-protein] synthase II: oxsm.
26) 3-Oxohexadecanoyl-[acp] => (3R)-3-Hydroxypalmitoyl-[acyl-carrier protein]. (3R)-3-Hydroxypalmitoyl-[acyl-carrier protein] + NADP+ <=> 3-Oxohexadecanoyl-[acp] + NADPH + H+ (R04543, EC 2.3.1.85). Catalysed by fatty acid synthase, animal type: fasn.
27) (3R)-3-Hydroxypalmitoyl-[acyl-carrier protein] => trans-Hexadec-2-enoyl-[acp]. (3R)-3-Hydroxypalmitoyl-[acyl-carrier protein] <=> trans-Hexadec-2-enoyl-[acp] + H2O (R04544, EC 2.3.1.85, 4.2.1.-). Catalysed by fatty acid synthase, animal type: fasn; 3-hydroxyacyl-thioester dehydratase, animal type: 129704468.
28) trans-Hexadec-2-enoyl-[acp] => Hexadecanoyl-[acp]. Hexadecanoyl-[acp] + NADP+ <=> trans-Hexadec-2-enoyl-[acp] + NADPH + H+ (R04970, EC 2.3.1.85, 1.3.1.-). Catalysed by fatty acid synthase, animal type: fasn; mitochondrial enoyl-[acyl-carrier protein] reductase / trans-2-enoyl-CoA reductase: mecr.

[beta-Oxidation (module M00087, complete in this genome)]
1) Palmitoyl-CoA => trans-Hexadec-2-enoyl-CoA. Palmitoyl-CoA + FAD <=> trans-Hexadec-2-enoyl-CoA + FADH2 (R01279, EC 1.3.3.6, 1.3.8.7, 1.3.8.8, 1.3.8.9). Catalysed by acyl-CoA oxidase: acox1 (129708409); acyl-CoA dehydrogenase: acadm (129694048); long-chain-acyl-CoA dehydrogenase: acadl (129698856); very long chain acyl-CoA dehydrogenase: acadvl (129694004), 129703268.
2) trans-Hexadec-2-enoyl-CoA <=> (S)-3-Hydroxyhexadecanoyl-CoA. (S)-3-Hydroxyhexadecanoyl-CoA <=> trans-Hexadec-2-enoyl-CoA + H2O (R04738, EC 4.2.1.17). Catalysed by enoyl-CoA hydratase: echs1 (129712872); enoyl-CoA hydratase / long-chain 3-hydroxyacyl-CoA dehydrogenase: 129697175.
3) (S)-3-Hydroxyhexadecanoyl-CoA <=> 3-Oxopalmitoyl-CoA. (S)-3-Hydroxyhexadecanoyl-CoA + NAD+ <=> 3-Oxopalmitoyl-CoA + NADH + H+ (R04737, EC 1.1.1.211, 1.1.1.35). Catalysed by 3-hydroxyacyl-CoA dehydrogenase: hadh (129701011); enoyl-CoA hydratase / long-chain 3-hydroxyacyl-CoA dehydrogenase: 129697175.
4) 3-Oxopalmitoyl-CoA <=> Tetradecanoyl-CoA + Acetyl-CoA. Tetradecanoyl-CoA + Acetyl-CoA <=> CoA + 3-Oxopalmitoyl-CoA (R03991, EC 2.3.1.16). Catalysed by acetyl-CoA acyltransferase 2: acaa2 (129711954); acetyl-CoA acyltransferase: hadhb (129697176).
5) Tetradecanoyl-CoA => trans-Tetradec-2-enoyl-CoA. Tetradecanoyl-CoA + FAD <=> trans-Tetradec-2-enoyl-CoA + FADH2 (R03990, EC 1.3.3.6, 1.3.8.7, 1.3.8.8, 1.3.8.9). Catalysed by acyl-CoA oxidase: acox1; acyl-CoA dehydrogenase: acadm; long-chain-acyl-CoA dehydrogenase: acadl; very long chain acyl-CoA dehydrogenase: acadvl, 129703268.
6) trans-Tetradec-2-enoyl-CoA <=> (S)-3-Hydroxytetradecanoyl-CoA. (S)-3-Hydroxytetradecanoyl-CoA <=> trans-Tetradec-2-enoyl-CoA + H2O (R04740, EC 4.2.1.17). Catalysed by enoyl-CoA hydratase: echs1; enoyl-CoA hydratase / long-chain 3-hydroxyacyl-CoA dehydrogenase: 129697175.
7) (S)-3-Hydroxytetradecanoyl-CoA <=> 3-Oxotetradecanoyl-CoA. (S)-3-Hydroxytetradecanoyl-CoA + NAD+ <=> 3-Oxotetradecanoyl-CoA + NADH (R04739, EC 1.1.1.211, 1.1.1.35). Catalysed by 3-hydroxyacyl-CoA dehydrogenase: hadh; enoyl-CoA hydratase / long-chain 3-hydroxyacyl-CoA dehydrogenase: 129697175.
8) 3-Oxotetradecanoyl-CoA <=> Lauroyl-CoA + Acetyl-CoA. Lauroyl-CoA + Acetyl-CoA <=> CoA + 3-Oxotetradecanoyl-CoA (R03858, EC 2.3.1.16). Catalysed by acetyl-CoA acyltransferase 2: acaa2; acetyl-CoA acyltransferase: hadhb.
9) Lauroyl-CoA => 2-trans-Dodecenoyl-CoA. Lauroyl-CoA + FAD <=> 2-trans-Dodecenoyl-CoA + FADH2 (R03857, EC 1.3.3.6, 1.3.8.7, 1.3.8.8). Catalysed by acyl-CoA oxidase: acox1; acyl-CoA dehydrogenase: acadm; long-chain-acyl-CoA dehydrogenase: acadl.
10) 2-trans-Dodecenoyl-CoA <=> (S)-3-Hydroxydodecanoyl-CoA. (S)-3-Hydroxydodecanoyl-CoA <=> 2-trans-Dodecenoyl-CoA + H2O (R04170, EC 4.2.1.17). Catalysed by enoyl-CoA hydratase: echs1; enoyl-CoA hydratase / long-chain 3-hydroxyacyl-CoA dehydrogenase: 129697175.
11) (S)-3-Hydroxydodecanoyl-CoA <=> 3-Oxododecanoyl-CoA. (S)-3-Hydroxydodecanoyl-CoA + NAD+ <=> 3-Oxododecanoyl-CoA + NADH + H+ (R04741, EC 1.1.1.211, 1.1.1.35). Catalysed by 3-hydroxyacyl-CoA dehydrogenase: hadh; enoyl-CoA hydratase / long-chain 3-hydroxyacyl-CoA dehydrogenase: 129697175.
12) 3-Oxododecanoyl-CoA <=> Decanoyl-CoA + Acetyl-CoA. Decanoyl-CoA + Acetyl-CoA <=> CoA + 3-Oxododecanoyl-CoA (R04742, EC 2.3.1.16). Catalysed by acetyl-CoA acyltransferase 2: acaa2; acetyl-CoA acyltransferase: hadhb.
13) Decanoyl-CoA => trans-Dec-2-enoyl-CoA. Decanoyl-CoA + FAD <=> trans-Dec-2-enoyl-CoA + FADH2 (R04754, EC 1.3.3.6, 1.3.8.7, 1.3.8.8). Catalysed by acyl-CoA oxidase: acox1; acyl-CoA dehydrogenase: acadm; long-chain-acyl-CoA dehydrogenase: acadl.
14) trans-Dec-2-enoyl-CoA <=> (S)-Hydroxydecanoyl-CoA. (S)-Hydroxydecanoyl-CoA <=> trans-Dec-2-enoyl-CoA + H2O (R04744, EC 4.2.1.17). Catalysed by enoyl-CoA hydratase: echs1; enoyl-CoA hydratase / long-chain 3-hydroxyacyl-CoA dehydrogenase: 129697175.
15) (S)-Hydroxydecanoyl-CoA <=> 3-Oxodecanoyl-CoA. (S)-Hydroxydecanoyl-CoA + NAD+ <=> 3-Oxodecanoyl-CoA + NADH + H+ (R04743, EC 1.1.1.211, 1.1.1.35). Catalysed by 3-hydroxyacyl-CoA dehydrogenase: hadh; enoyl-CoA hydratase / long-chain 3-hydroxyacyl-CoA dehydrogenase: 129697175.
16) 3-Oxodecanoyl-CoA <=> Octanoyl-CoA + Acetyl-CoA. Octanoyl-CoA + Acetyl-CoA <=> CoA + 3-Oxodecanoyl-CoA (R03778, EC 2.3.1.16). Catalysed by acetyl-CoA acyltransferase 2: acaa2; acetyl-CoA acyltransferase: hadhb.
17) Octanoyl-CoA => trans-Oct-2-enoyl-CoA. Octanoyl-CoA + FAD <=> trans-Oct-2-enoyl-CoA + FADH2 (R03777, EC 1.3.3.6, 1.3.8.7, 1.3.8.8). Catalysed by acyl-CoA oxidase: acox1; acyl-CoA dehydrogenase: acadm; long-chain-acyl-CoA dehydrogenase: acadl.
18) trans-Oct-2-enoyl-CoA <=> (S)-3-Hydroxyoctanoyl-CoA. (S)-3-Hydroxyoctanoyl-CoA <=> trans-Oct-2-enoyl-CoA + H2O (R04746, EC 4.2.1.17). Catalysed by enoyl-CoA hydratase: echs1; enoyl-CoA hydratase / long-chain 3-hydroxyacyl-CoA dehydrogenase: 129697175.
19) (S)-3-Hydroxyoctanoyl-CoA <=> 3-Oxooctanoyl-CoA. (S)-3-Hydroxyoctanoyl-CoA + NAD+ <=> 3-Oxooctanoyl-CoA + NADH + H+ (R04745, EC 1.1.1.211, 1.1.1.35). Catalysed by 3-hydroxyacyl-CoA dehydrogenase: hadh; enoyl-CoA hydratase / long-chain 3-hydroxyacyl-CoA dehydrogenase: 129697175.
20) 3-Oxooctanoyl-CoA <=> Hexanoyl-CoA + Acetyl-CoA. Hexanoyl-CoA + Acetyl-CoA <=> CoA + 3-Oxooctanoyl-CoA (R04747, EC 2.3.1.16). Catalysed by acetyl-CoA acyltransferase 2: acaa2; acetyl-CoA acyltransferase: hadhb.
21) Hexanoyl-CoA => trans-Hex-2-enoyl-CoA. Hexanoyl-CoA + FAD <=> trans-Hex-2-enoyl-CoA + FADH2 (R04751, EC 1.3.3.6, 1.3.8.1, 1.3.8.5, 1.3.8.7, 1.3.8.8). Catalysed by acyl-CoA oxidase: acox1; butyryl-CoA dehydrogenase: acads (129709137); acyl-CoA dehydrogenase: acadm; long-chain-acyl-CoA dehydrogenase: acadl; short-chain 2-methylacyl-CoA dehydrogenase: acadsb (129703993).
22) trans-Hex-2-enoyl-CoA <=> (S)-Hydroxyhexanoyl-CoA. (S)-Hydroxyhexanoyl-CoA <=> trans-Hex-2-enoyl-CoA + H2O (R04749, EC 4.2.1.17). Catalysed by enoyl-CoA hydratase: echs1; enoyl-CoA hydratase / long-chain 3-hydroxyacyl-CoA dehydrogenase: 129697175.
23) (S)-Hydroxyhexanoyl-CoA <=> 3-Oxohexanoyl-CoA. (S)-Hydroxyhexanoyl-CoA + NAD+ <=> 3-Oxohexanoyl-CoA + NADH + H+ (R04748, EC 1.1.1.211, 1.1.1.35). Catalysed by 3-hydroxyacyl-CoA dehydrogenase: hadh; enoyl-CoA hydratase / long-chain 3-hydroxyacyl-CoA dehydrogenase: 129697175.
24) 3-Oxohexanoyl-CoA <=> Butanoyl-CoA + Acetyl-CoA. Acetyl-CoA + Butanoyl-CoA <=> CoA + 3-Oxohexanoyl-CoA (R01177, EC 2.3.1.16, 2.3.1.9). Catalysed by acetyl-CoA C-acetyltransferase: acat1 (129698132), acat2 (129699588); acetyl-CoA acyltransferase 2: acaa2; acetyl-CoA acyltransferase: hadhb.
25) Butanoyl-CoA <=> Crotonoyl-CoA. Butanoyl-CoA + FAD <=> FADH2 + Crotonoyl-CoA (R01175, EC 1.3.3.6, 1.3.8.1, 1.3.8.7). Catalysed by acyl-CoA oxidase: acox1; butyryl-CoA dehydrogenase: acads; acyl-CoA dehydrogenase: acadm; short-chain 2-methylacyl-CoA dehydrogenase: acadsb.
26) Crotonoyl-CoA <=> (S)-3-Hydroxybutanoyl-CoA. (S)-3-Hydroxybutanoyl-CoA <=> Crotonoyl-CoA + H2O (R03026, EC 4.2.1.17). Catalysed by enoyl-CoA hydratase: echs1; enoyl-CoA hydratase / long-chain 3-hydroxyacyl-CoA dehydrogenase: 129697175.
27) (S)-3-Hydroxybutanoyl-CoA <=> Acetoacetyl-CoA. (S)-3-Hydroxybutanoyl-CoA + NAD+ <=> Acetoacetyl-CoA + NADH + H+ (R01975, EC 1.1.1.35). Catalysed by 3-hydroxyacyl-CoA dehydrogenase: hadh.
28) Acetoacetyl-CoA <=> Acetyl-CoA. 2 Acetyl-CoA <=> CoA + Acetoacetyl-CoA (R00238, EC 2.3.1.16, 2.3.1.9). Catalysed by acetyl-CoA C-acetyltransferase: acat1, acat2; acetyl-CoA acyltransferase 2: acaa2; acetyl-CoA acyltransferase: hadhb.

[Fatty acid elongation in mitochondria (module M00085, complete in this genome)]
1) Acyl-CoA + Acetyl-CoA => 3-Oxoacyl-CoA. Acyl-CoA + Acetyl-CoA <=> CoA + 3-Oxoacyl-CoA (R00391, EC 2.3.1.16). Catalysed by acetyl-CoA acyltransferase 2: acaa2; acetyl-CoA acyltransferase: hadhb.
2) 3-Oxoacyl-CoA => (3S)-3-Hydroxyacyl-CoA. (3S)-3-Hydroxyacyl-CoA + NAD+ <=> 3-Oxoacyl-CoA + NADH + H+ (R01778, EC 1.1.1.211, 1.1.1.35). Catalysed by 3-hydroxyacyl-CoA dehydrogenase: hadh; enoyl-CoA hydratase / long-chain 3-hydroxyacyl-CoA dehydrogenase: 129697175.
3) (3S)-3-Hydroxyacyl-CoA => trans-2,3-Dehydroacyl-CoA. (3S)-3-Hydroxyacyl-CoA <=> trans-2,3-Dehydroacyl-CoA + H2O (R02685, EC 4.2.1.17). Catalysed by enoyl-CoA hydratase: echs1; enoyl-CoA hydratase / long-chain 3-hydroxyacyl-CoA dehydrogenase: 129697175.
4) trans-2,3-Dehydroacyl-CoA => Acyl-CoA. Acyl-CoA + NADP+ <=> trans-2,3-Dehydroacyl-CoA + NADPH + H+ (R07162, EC 1.3.1.38). Catalysed by mitochondrial enoyl-[acyl-carrier protein] reductase / trans-2-enoyl-CoA reductase: mecr.
5) From the substrate of step 1: Butanoyl-CoA + Acetyl-CoA <=> 3-Oxohexanoyl-CoA. Reaction R01177 (acat1, acat2, acaa2, hadhb), as in step 24 of module M00087.
6) 3-Oxohexanoyl-CoA <=> (S)-Hydroxyhexanoyl-CoA. Reaction R04748 (hadh, 129697175), as in step 23 of module M00087.
7) (S)-Hydroxyhexanoyl-CoA <=> trans-Hex-2-enoyl-CoA. Reaction R04749 (echs1, 129697175), as in step 22 of module M00087.
8) trans-Hex-2-enoyl-CoA => Hexanoyl-CoA. trans-Hex-2-enoyl-CoA + NADPH + H+ <=> Hexanoyl-CoA + NADP+ (R06985, EC 1.3.1.38). Catalysed by mitochondrial enoyl-[acyl-carrier protein] reductase / trans-2-enoyl-CoA reductase: mecr.
9) Hexanoyl-CoA + Acetyl-CoA <=> 3-Oxooctanoyl-CoA. Reaction R04747 (acaa2, hadhb), as in step 20 of module M00087.
10) 3-Oxooctanoyl-CoA <=> (S)-3-Hydroxyoctanoyl-CoA. Reaction R04745 (hadh, 129697175), as in step 19 of module M00087.
11) (S)-3-Hydroxyoctanoyl-CoA <=> trans-Oct-2-enoyl-CoA. Reaction R04746 (echs1, 129697175), as in step 18 of module M00087.
12) trans-Oct-2-enoyl-CoA => Octanoyl-CoA. Octanoyl-CoA + NADP+ <=> trans-Oct-2-enoyl-CoA + NADPH + H+ (R03776, EC 1.3.1.38). Catalysed by mitochondrial enoyl-[acyl-carrier protein] reductase / trans-2-enoyl-CoA reductase: mecr.
13) Octanoyl-CoA + Acetyl-CoA <=> 3-Oxodecanoyl-CoA. Reaction R03778 (acaa2, hadhb), as in step 16 of module M00087.
14) 3-Oxodecanoyl-CoA <=> (S)-Hydroxydecanoyl-CoA. Reaction R04743 (hadh, 129697175), as in step 15 of module M00087.
15) (S)-Hydroxydecanoyl-CoA <=> trans-Dec-2-enoyl-CoA. Reaction R04744 (echs1, 129697175), as in step 14 of module M00087.
16) trans-Dec-2-enoyl-CoA => Decanoyl-CoA. Decanoyl-CoA + NADP+ <=> trans-Dec-2-enoyl-CoA + NADPH + H+ (R04753, EC 1.3.1.38). Catalysed by mitochondrial enoyl-[acyl-carrier protein] reductase / trans-2-enoyl-CoA reductase: mecr.
17) Decanoyl-CoA + Acetyl-CoA <=> 3-Oxododecanoyl-CoA. Reaction R04742 (acaa2, hadhb), as in step 12 of module M00087.
18) 3-Oxododecanoyl-CoA <=> (S)-3-Hydroxydodecanoyl-CoA. Reaction R04741 (hadh, 129697175), as in step 11 of module M00087.
19) (S)-3-Hydroxydodecanoyl-CoA <=> 2-trans-Dodecenoyl-CoA. Reaction R04170 (echs1, 129697175), as in step 10 of module M00087.
20) 2-trans-Dodecenoyl-CoA => Lauroyl-CoA. Lauroyl-CoA + NADP+ <=> 2-trans-Dodecenoyl-CoA + NADPH + H+ (R03856, EC 1.3.1.38). Catalysed by mitochondrial enoyl-[acyl-carrier protein] reductase / trans-2-enoyl-CoA reductase: mecr.
21) Lauroyl-CoA + Acetyl-CoA <=> 3-Oxotetradecanoyl-CoA. Reaction R03858 (acaa2, hadhb), as in step 8 of module M00087.
22) 3-Oxotetradecanoyl-CoA <=> (S)-3-Hydroxytetradecanoyl-CoA. Reaction R04739 (hadh, 129697175), as in step 7 of module M00087.
23) (S)-3-Hydroxytetradecanoyl-CoA <=> trans-Tetradec-2-enoyl-CoA. Reaction R04740 (echs1, 129697175), as in step 6 of module M00087.
24) trans-Tetradec-2-enoyl-CoA => Tetradecanoyl-CoA. Tetradecanoyl-CoA + NADP+ <=> trans-Tetradec-2-enoyl-CoA + NADPH + H+ (R03989, EC 1.3.1.38). Catalysed by mitochondrial enoyl-[acyl-carrier protein] reductase / trans-2-enoyl-CoA reductase: mecr.
25) Tetradecanoyl-CoA + Acetyl-CoA <=> 3-Oxopalmitoyl-CoA. Reaction R03991 (acaa2, hadhb), as in step 4 of module M00087.
26) 3-Oxopalmitoyl-CoA <=> (S)-3-Hydroxyhexadecanoyl-CoA. Reaction R04737 (hadh, 129697175), as in step 3 of module M00087.
27) (S)-3-Hydroxyhexadecanoyl-CoA <=> trans-Hexadec-2-enoyl-CoA. Reaction R04738 (echs1, 129697175), as in step 2 of module M00087.
28) trans-Hexadec-2-enoyl-CoA => Palmitoyl-CoA. Palmitoyl-CoA + NADP+ <=> trans-Hexadec-2-enoyl-CoA + NADPH + H+ (R01278, EC 1.3.1.38). Catalysed by mitochondrial enoyl-[acyl-carrier protein] reductase / trans-2-enoyl-CoA reductase: mecr.

[beta-Oxidation, peroxisome, VLCFA (module M00861, complete in this genome)]
1) (6Z,9Z,12Z,15Z,18Z,21Z)-Tetracosahexaenoyl-CoA => (2E,6Z,9Z,12Z,15Z,18Z,21Z)-Tetracosaheptaenoyl-CoA. (6Z,9Z,12Z,15Z,18Z,21Z)-Tetracosahexaenoyl-CoA + Oxygen <=> (2E,6Z,9Z,12Z,15Z,18Z,21Z)-Tetracosaheptaenoyl-CoA + Hydrogen peroxide (R07934, EC 1.3.3.6). Catalysed by acyl-CoA oxidase: acox1.
2) (2E,6Z,9Z,12Z,15Z,18Z,21Z)-Tetracosaheptaenoyl-CoA => (3R,6Z,9Z,12Z,15Z,18Z,21Z)-3-Hydroxytetracosahexaenoyl-CoA. (3R,6Z,9Z,12Z,15Z,18Z,21Z)-3-Hydroxytetracosahexaenoyl-CoA <=> (2E,6Z,9Z,12Z,15Z,18Z,21Z)-Tetracosaheptaenoyl-CoA + H2O (R07935, EC 4.2.1.119). Catalysed by (3R)-3-hydroxyacyl-CoA dehydrogenase / 3a,7a,12a-trihydroxy-5b-cholest-24-enoyl-CoA hydratase / enoyl-CoA hydratase 2: hsd17b4 (129695811).
3) (3R,6Z,9Z,12Z,15Z,18Z,21Z)-3-Hydroxytetracosahexaenoyl-CoA => (6Z,9Z,12Z,15Z,18Z,21Z)-3-Oxotetracosahexaenoyl-CoA. (3R,6Z,9Z,12Z,15Z,18Z,21Z)-3-Hydroxytetracosahexaenoyl-CoA + NAD+ <=> (6Z,9Z,12Z,15Z,18Z,21Z)-3-Oxotetracosahexaenoyl-CoA + NADH + H+ (R07936, EC 1.1.1.-). Catalysed by (3R)-3-hydroxyacyl-CoA dehydrogenase / 3a,7a,12a-trihydroxy-5b-cholest-24-enoyl-CoA hydratase / enoyl-CoA hydratase 2: hsd17b4.
4) (6Z,9Z,12Z,15Z,18Z,21Z)-3-Oxotetracosahexaenoyl-CoA => (4Z,7Z,10Z,13Z,16Z,19Z)-Docosahexaenoyl-CoA. (4Z,7Z,10Z,13Z,16Z,19Z)-Docosahexaenoyl-CoA + Acetyl-CoA <=> CoA + (6Z,9Z,12Z,15Z,18Z,21Z)-3-Oxotetracosahexaenoyl-CoA (R07937, EC 2.3.1.176). Catalysed by sterol carrier protein 2: scp2a (129700988).
5) New starting compound: (6Z,9Z,12Z,15Z,18Z)-Tetracosapentaenoyl-CoA => (2E,6Z,9Z,12Z,15Z,18Z)-Tetracosahexaenoyl-CoA. (6Z,9Z,12Z,15Z,18Z)-Tetracosapentaenoyl-CoA + Oxygen <=> (2E,6Z,9Z,12Z,15Z,18Z)-Tetracosahexaenoyl-CoA + Hydrogen peroxide (R07950, EC 1.3.3.6). Catalysed by acyl-CoA oxidase: acox1.
6) (2E,6Z,9Z,12Z,15Z,18Z)-Tetracosahexaenoyl-CoA => (3R,6Z,9Z,12Z,15Z,18Z)-3-Hydroxytetracosapentaenoyl-CoA. (3R,6Z,9Z,12Z,15Z,18Z)-3-Hydroxytetracosapentaenoyl-CoA <=> (2E,6Z,9Z,12Z,15Z,18Z)-Tetracosahexaenoyl-CoA + H2O (R07951, EC 4.2.1.119). Catalysed by (3R)-3-hydroxyacyl-CoA dehydrogenase / 3a,7a,12a-trihydroxy-5b-cholest-24-enoyl-CoA hydratase / enoyl-CoA hydratase 2: hsd17b4.
7) (3R,6Z,9Z,12Z,15Z,18Z)-3-Hydroxytetracosapentaenoyl-CoA => (6Z,9Z,12Z,15Z,18Z)-3-Oxotetracosapentaenoyl-CoA. (3R,6Z,9Z,12Z,15Z,18Z)-3-Hydroxytetracosapentaenoyl-CoA + NAD+ <=> (6Z,9Z,12Z,15Z,18Z)-3-Oxotetracosapentaenoyl-CoA + NADH + H+ (R07952, EC 1.1.1.-). Catalysed by (3R)-3-hydroxyacyl-CoA dehydrogenase / 3a,7a,12a-trihydroxy-5b-cholest-24-enoyl-CoA hydratase / enoyl-CoA hydratase 2: hsd17b4.
8) (6Z,9Z,12Z,15Z,18Z)-3-Oxotetracosapentaenoyl-CoA => (4Z,7Z,10Z,13Z,16Z)-Docosapentaenoyl-CoA. (4Z,7Z,10Z,13Z,16Z)-Docosapentaenoyl-CoA + Acetyl-CoA <=> CoA + (6Z,9Z,12Z,15Z,18Z)-3-Oxotetracosapentaenoyl-CoA (R07953, EC 2.3.1.176). Catalysed by sterol carrier protein 2: scp2a.

[Fatty acid biosynthesis, initiation (module M00082, complete in this genome)]
1) Acetyl-CoA => Malonyl-CoA. ATP + Acetyl-CoA + HCO3- <=> ADP + Orthophosphate + Malonyl-CoA (R00742, EC 6.4.1.2). Catalysed by acetyl-CoA carboxylase / biotin carboxylase 1: acaca (129710854).
2) Malonyl-CoA => Malonyl-[acyl-carrier protein]. Malonyl-CoA + Acyl-carrier protein <=> CoA + Malonyl-[acyl-carrier protein] (R01626, EC 2.3.1.39, 2.3.1.85). Catalysed by [acyl-carrier-protein] S-malonyltransferase: mcat (129706094); fatty acid synthase, animal type: fasn.
3) From the substrate of step 1: Acetyl-CoA => Acetyl-[acyl-carrier protein]. Acetyl-CoA + Acyl-carrier protein <=> CoA + Acetyl-[acyl-carrier protein] (R01624, EC 2.3.1.85). Catalysed by fatty acid synthase, animal type: fasn.
4) Acetyl-[acyl-carrier protein] + Malonyl-[acyl-carrier protein] => Acetoacetyl-[acp]. Reaction R04355 (fasn, oxsm), as in step 1 of module M00083.

[Further reactions]
Hexadecanoic acid => Palmitoyl-CoA. ATP + Hexadecanoic acid + CoA <=> AMP + Palmitoyl-CoA + Diphosphate (R01280, EC 6.2.1.3). Catalysed by long-chain-fatty-acid---CoA ligase: acsl1a (129695244), 129701812, acsl4a (129702376), acsl3a (129703720), acsl5 (129704025); long-chain-fatty-acid---CoA ligase: 129695780, acsbg2 (129710988).
Hexadecanoyl-[acp] => Hexadecanoic acid. Hexadecanoyl-[acp] + H2O <=> Acyl-carrier protein + Hexadecanoic acid (R01706, EC 2.3.1.85). Catalysed by fatty acid synthase, animal type: fasn.
Hexadecanoyl-[acp] => 3-Oxostearoyl-[acp]. Hexadecanoyl-[acp] + Malonyl-[acyl-carrier protein] <=> 3-Oxostearoyl-[acp] + Acyl-carrier protein + CO2 (R07762, EC 2.3.1.179, 2.3.1.199). Catalysed by 3-oxoacyl-[acyl-carrier-protein] synthase II: oxsm; elongation of very long chain fatty acids protein 6: elovl6 (129703184), 129712916.
Palmitoyl-CoA => Hexadecanoic acid. Palmitoyl-CoA + H2O <=> CoA + Hexadecanoic acid (R01274, EC 3.1.2.22). Catalysed by palmitoyl-protein thioesterase: 129709717, 129709719, ppt2b (129715886).
Palmitoyl-CoA => 3-Oxostearoyl-CoA. Malonyl-CoA + Palmitoyl-CoA <=> 3-Oxostearoyl-CoA + CoA + CO2 (R07758, EC 2.3.1.199). Catalysed by elongation of very long chain fatty acids protein 6: elovl6, 129712916.
3-Oxostearoyl-CoA => 3-Hydroxyoctadecanoyl-CoA. 3-Oxostearoyl-CoA + NADPH + H+ <=> 3-Hydroxyoctadecanoyl-CoA + NADP+ (R07759, EC 1.1.1.330). Catalysed by 17beta-estradiol 17-dehydrogenase / very-long-chain 3-oxoacyl-CoA reductase: hsd20b2 (129694236), hsd17b12a (129705676).
3-Hydroxyoctadecanoyl-CoA => (2E)-Octadecenoyl-CoA. 3-Hydroxyoctadecanoyl-CoA <=> (2E)-Octadecenoyl-CoA + H2O (R07760, EC 4.2.1.134). Catalysed by very-long-chain (3R)-3-hydroxyacyl-CoA dehydratase: hacd4 (129695637), hacd2 (129699124), hacd1 (129707740), hacd3 (129712669).
(2E)-Octadecenoyl-CoA => Stearoyl-CoA. (2E)-Octadecenoyl-CoA + NADPH + H+ <=> Stearoyl-CoA + NADP+ (R07761, EC 1.3.1.93). Catalysed by very-long-chain enoyl-CoA reductase: 129700768, 129714367.
Links Stearoyl-CoA and Oleoyl-CoA. Stearoyl-CoA + 2 Ferrocytochrome b5 + Oxygen + 2 H+ <=> Oleoyl-CoA + 2 Ferricytochrome b5 + 2 H2O (R02222, EC 1.14.19.1). Catalysed by stearoyl-CoA desaturase (Delta-9 desaturase): 129699470, 129713017.
Linoleoyl-CoA => gamma-Linolenoyl-CoA. Linoleoyl-CoA + 2 Ferrocytochrome b5 + Oxygen + 2 H+ <=> gamma-Linolenoyl-CoA + 2 Ferricytochrome b5 + 2 H2O (R03814, EC 1.14.19.3). Catalysed by acyl-CoA 6-desaturase (Delta-6 desaturase): fads2 (129705771).
(9Z,12Z,15Z)-Octadecatrienoyl-CoA => (6Z,9Z,12Z,15Z)-Octadecatetraenoyl-CoA. (9Z,12Z,15Z)-Octadecatrienoyl-CoA + 2 Ferrocytochrome b5 + Oxygen + 2 H+ <=> (6Z,9Z,12Z,15Z)-Octadecatetraenoyl-CoA + 2 Ferricytochrome b5 + 2 H2O (R07933, EC 1.14.19.3). Catalysed by acyl-CoA 6-desaturase (Delta-6 desaturase): fads2.
Oleoyl-CoA => (6Z,9Z)-Octadecadienoyl-CoA. Oleoyl-CoA + 2 Ferrocytochrome b5 + Oxygen + 2 H+ <=> (6Z,9Z)-Octadecadienoyl-CoA + 2 Ferricytochrome b5 + 2 H2O (R12167, EC 1.14.19.3). Catalysed by acyl-CoA 6-desaturase (Delta-6 desaturase): fads2.
L-Palmitoylcarnitine => Palmitoyl-CoA. Palmitoyl-CoA + L-Carnitine <=> CoA + L-Palmitoylcarnitine (R01923, EC 2.3.1.21). Catalysed by carnitine O-palmitoyltransferase 1, liver isoform: 129705915, 129713966; carnitine O-palmitoyltransferase 2: cpt2 (129700991).
(9Z,12Z,15Z,18Z,21Z)-Tetracosapentaenoyl-CoA => (6Z,9Z,12Z,15Z,18Z,21Z)-Tetracosahexaenoyl-CoA. (9Z,12Z,15Z,18Z,21Z)-Tetracosapentaenoyl-CoA + 2 Ferrocytochrome b5 + Oxygen + 2 H+ <=> (6Z,9Z,12Z,15Z,18Z,21Z)-Tetracosahexaenoyl-CoA + 2 Ferricytochrome b5 + 2 H2O (R11110, EC 1.14.19.3). Catalysed by acyl-CoA 6-desaturase (Delta-6 desaturase): fads2.
(9Z,12Z,15Z,18Z)-Tetracosatetraenoyl-CoA => (6Z,9Z,12Z,15Z,18Z)-Tetracosapentaenoyl-CoA. (9Z,12Z,15Z,18Z)-Tetracosatetraenoyl-CoA + 2 Ferrocytochrome b5 + Oxygen + 2 H+ <=> (6Z,9Z,12Z,15Z,18Z)-Tetracosapentaenoyl-CoA + 2 Ferricytochrome b5 + 2 H2O (R11111, EC 1.14.19.3). Catalysed by acyl-CoA 6-desaturase (Delta-6 desaturase): fads2.
Icosenoyl-CoA => (8Z,11Z)-Icosadienoyl-CoA. Icosenoyl-CoA + 2 Ferrocytochrome b5 + Oxygen + 2 H+ <=> (8Z,11Z)-Icosadienoyl-CoA + 2 Ferricytochrome b5 + 2 H2O (R12168, EC 1.14.19.3). Catalysed by acyl-CoA 6-desaturase (Delta-6 desaturase): fads2.
(8Z,11Z)-Icosadienoyl-CoA => (5Z,8Z,11Z)-Icosatrienoyl-CoA. (8Z,11Z)-Icosadienoyl-CoA + 2 Ferrocytochrome b5 + Oxygen + 2 H+ <=> (5Z,8Z,11Z)-Icosatrienoyl-CoA + 2 Ferricytochrome b5 + 2 H2O (R12169, EC 1.14.19.44). Catalysed by acyl-CoA (8-3)-desaturase (Delta-5 desaturase): 129705772.
(11Z,14Z,17Z)-Icosatrienoyl-CoA => (8Z,11Z,14Z,17Z)-Icosatetraenoyl-CoA. (11Z,14Z,17Z)-Icosatrienoyl-CoA + 2 Ferrocytochrome b5 + Oxygen + 2 H+ <=> (8Z,11Z,14Z,17Z)-Icosatetraenoyl-CoA + 2 Ferricytochrome b5 + 2 H2O (R12170, EC 1.14.19.3). Catalysed by acyl-CoA 6-desaturase (Delta-6 desaturase): fads2.
(8Z,11Z,14Z,17Z)-Icosatetraenoyl-CoA => (5Z,8Z,11Z,14Z,17Z)-Icosapentaenoyl-CoA. (8Z,11Z,14Z,17Z)-Icosatetraenoyl-CoA + 2 Ferrocytochrome b5 + Oxygen + 2 H+ <=> (5Z,8Z,11Z,14Z,17Z)-Icosapentaenoyl-CoA + 2 Ferricytochrome b5 + 2 H2O (R11060, EC 1.14.19.44). Catalysed by acyl-CoA (8-3)-desaturase (Delta-5 desaturase): 129705772.
(11Z,14Z)-Icosadienoyl-CoA => 8,11,14-Eicosatrienoyl-CoA. (11Z,14Z)-Icosadienoyl-CoA + 2 Ferrocytochrome b5 + Oxygen + 2 H+ <=> 8,11,14-Eicosatrienoyl-CoA + 2 Ferricytochrome b5 + 2 H2O (R12171, EC 1.14.19.3). Catalysed by acyl-CoA 6-desaturase (Delta-6 desaturase): fads2.
8,11,14-Eicosatrienoyl-CoA => Arachidonyl-CoA. 8,11,14-Eicosatrienoyl-CoA + 2 Ferrocytochrome b5 + Oxygen + 2 H+ <=> Arachidonyl-CoA + 2 Ferricytochrome b5 + 2 H2O (R11059, EC 1.14.19.44). Catalysed by acyl-CoA (8-3)-desaturase (Delta-5 desaturase): 129705772.
Malonate => Malonyl-CoA. ATP + Malonate + CoA <=> AMP + Diphosphate + Malonyl-CoA (R12300, EC 6.2.1.76, 6.2.1.-). Catalysed by malonyl-CoA/methylmalonyl-CoA synthetase: acsf3 (129715058).

[Other genes on the map]
elovl2 (129707913): elongation of very long chain fatty acids protein 2 [K10205; EC 2.3.1.199]
elovl5 (129697522): elongation of very long chain fatty acids protein 5 [K10244; EC 2.3.1.199]
129712927: elongation of very long chain fatty acids protein 5-like [K10244; EC 2.3.1.199]
129700804: elongation of very long chain fatty acids protein 1-like [K10247; EC 2.3.1.199]
elovl4a (129697473): LOW QUALITY PROTEIN: elongation of very long chain fatty acids protein 4a [K10249; EC 2.3.1.199]
129700868: elongation of very long chain fatty acids protein 4-like [K10249; EC 2.3.1.199]
elovl7a (129696690): elongation of very long chain fatty acids protein 7a [K10250; EC 2.3.1.199]
hsd17b8 (129694466): estradiol 17-beta-dehydrogenase 8 isoform X1 [K13370; EC 1.1.1.62, 1.1.1.239]

[Modules complete in this genome]
beta-Oxidation, acyl-CoA synthesis (M00086)
Fatty acid elongation in endoplasmic reticulum (M00415)
Fatty acid biosynthesis, initiation (M00082)
Fatty acid biosynthesis, elongation (M00083)
Fatty acid elongation in mitochondria (M00085)
beta-Oxidation (M00087)
beta-Oxidation, peroxisome, VLCFA (M00861)
